Organism: Saccharomyces cerevisiae
Category: Metabolite Pathway / Metabolic

Reactions:
1. Hydrogen Ion + Glycerone phosphate + NADPH => NADP + Glycerol 3-phosphate
2. (2E)-Hexadecenoyl-CoA + Glycerol 3-phosphate => Coenzyme A + 1-palmitoylglycerol 3-phosphate; catalyst: Glycerol-3-phosphate O-acyltransferase (GPT2, SCT1)
3. Palmityl-CoA + 1-palmitoylglycerol 3-phosphate => Coenzyme A + PA(14:1(11Z)/14:1(11Z)); catalyst: oleoyl-CoA: lysophosphatidate acyltransferase (LOA1, ALE1, TGL4, SLC1, TGL5)
4. Transport: PA(14:1(11Z)/14:1(11Z)) [Mitochondrial Outer Membrane] => PA(14:1(11Z)/14:1(11Z)) [Inner Membrane]; transporter: Ups1/Mdm35p heterodimer (UPS1, MDM35)
5. Transport: PA(14:1(11Z)/14:1(11Z)) [Endoplasmic Reticulum] => PA(14:1(11Z)/14:1(11Z)) [Mitochondrial Outer Membrane]; transporter: ERMES COMPLEX (MMM1, MDM12, MDM10, MDM34)
6. Cytidine triphosphate + PA(14:1(11Z)/14:1(11Z)) + Hydrogen Ion => Pyrophosphate + CDP-DG(14:1(11Z)/14:1(11Z)); catalyst: Phosphatidate cytidylyltransferase (CDS1, TAM41); EC 2.7.7.41
7. CDP-DG(14:1(11Z)/14:1(11Z)) + Glycerol 3-phosphate => Cytidine monophosphate + PGP(16:0/16:0) + Hydrogen Ion; catalyst: CDP-diacylglycerol--glycerol-3-phosphate 3-phosphatidyltransferase (PGS1); EC 2.7.8.5
8. Water + PGP(16:0/16:0) => PG(16:0/16:0) + Phosphate; catalyst: Phosphatidylglycerophosphatase GEP4, mitochondrial (GEP4); EC 3.1.3.27
9. PG(16:0/16:0) + CDP-DG(16:1(9Z)/24:1(11Z)) => Cytidine monophosphate + Hydrogen Ion + CL(14:1(11Z)/14:1(11Z)/16:1(9Z)/24:1(11Z)); catalyst: Cardiolipin synthase (CMP-forming) (CRD1); EC 2.7.8.41
10. CL(14:1(11Z)/14:1(11Z)/16:1(9Z)/24:1(11Z)) => CL(14:1(11Z)/14:1(11Z)/16:1(9Z)/24:1(11Z)) (the change is not specified)
11. CL(14:1(11Z)/14:1(11Z)/16:1(9Z)/24:1(11Z)) => 1-MLCL(0:0/16:0/16:0/16:0); catalyst: lipase Cldp1 (CENPK1137D_3078)
12. 1-MLCL(0:0/16:0/16:0/16:0) => 2-MLCL(16:0/16:0/16:0/0:0)
13. 2-MLCL(16:0/16:0/16:0/0:0) => 2-MLCL(16:0/16:0/16:0/0:0) (the change is not specified)
14. 2-MLCL(16:0/16:0/16:0/0:0) => CL(14:1(11Z)/14:1(11Z)/16:1(9Z)/24:1(11Z)); catalyst: transacylase Taz1p (CENPK1137D_1833)

Proteins:
Glycerol-3-phosphate O-acyltransferase 2 (GPT2, P36148); Glycerol-3-phosphate O-acyltransferase 1 (SCT1, P32784); acyl-CoA:lyso-phospholipid acyltransferase (ALE1, Q08548); Probable 1-acyl-sn-glycerol-3-phosphate acyltransferase (SLC1, P33333); Lipase 4 (TGL4, P36165); Lysophosphatidic acid:oleoyl-CoA acyltransferase 1 (LOA1, Q06508); Lipase 5 (TGL5, Q12043); CDP-diacylglycerol--glycerol-3-phosphate 3-phosphatidyltransferase (PGS1, P25578); Phosphatidate cytidylyltransferase, mitochondrial (TAM41, P53230); Phosphatidylglycerophosphatase GEP4, mitochondrial (GEP4, P38812); Protein UPS1, mitochondrial (UPS1, Q05776); Mitochondrial distribution and morphology protein 34 (MDM34, P53083); Phosphatidate cytidylyltransferase (CDS1, P38221); Mitochondrial distribution and morphology protein 35 (MDM35, O60200); Maintenance of mitochondrial morphology protein 1 (MMM1, P41800); Mitochondrial distribution and morphology protein 10 (MDM10, P18409); Mitochondrial distribution and morphology protein 12 (MDM12, Q92328); Cardiolipin synthase (CMP-forming) (CRD1, Q07560); lipase Cldp1 (CENPK1137D_3078, N1P9W4); transacylase Taz1p (CENPK1137D_1833, N1NWI7)

Metabolites:
(2E)-Hexadecenoyl-CoA; 1-MLCL(0:0/16:0/16:0/16:0); 1-palmitoylglycerol 3-phosphate; 2-MLCL(16:0/16:0/16:0/0:0); CDP-DG(14:1(11Z)/14:1(11Z)); CDP-DG(16:1(9Z)/24:1(11Z)); CL(14:1(11Z)/14:1(11Z)/16:1(9Z)/24:1(11Z)); Coenzyme A; Cytidine monophosphate; Cytidine triphosphate; Glycerol 3-phosphate; Glycerone phosphate; Hydrogen Ion; NADP; NADPH; PA(14:1(11Z)/14:1(11Z)); PG(16:0/16:0); PGP(16:0/16:0); Palmityl-CoA; Phosphate; Pyrophosphate; Water

Summary:
The biosynthesis of cardiolipin (CL) begins in the endoplasmic reticulum. Glycerone phosphate interacts with an NADPH resulting in the release of NADP and glycerol 3-phosphate. Glycerol 3-phosphate reacts with glycerol-3-phosphate O-acyltransferase resulting in the release of 1-acyl-sn-glycerol 3-phosphate (lysophosphatidic acid or LysoPA). The resulting compound reacts with an acyl-CoA via lysophosphatidate acyltransferase, resulting in the release of a phosphatidic acid (PA or 1,2-diacyl-sn-glycerol 3-phosphate). Phosphatidic acid is transported to the mitochondrial outer membrane. Once in, it gets transported into the mitochondrial inner membrane. The phosphatidic acid reacts with cytidine triphosphate through a phosphatidate cytidyltransferase resulting in the release of a CDP-diacylglycerol (CDP-DG). The resulting compound reacts with a glycerol 3-phosphate through a CDP-diacylglycerol-glycerol-3-phosphate 3-phosphatidyltransferase resulting in the release of cytidine monophosphate and phosphatidylglycerophosphate (PGP). PGP reacts with phosphatidylglycerophosphatase GEP4 resulting in the release of phosphatidylglycerol (PG). PG reacts with a CDP-DG through a cardiolipin synthase resulting in the release of CL and cytidine monophosphate. Cardiolipin remodelling begins with the removal of an acyl chain to form 1-monolysocardiolipin (1-MLCL) via the lipase Cld1p. This is followed by the enzyme Taz1p transferring an acyl chain from a phospholipid (e.g. phosphatidylcholine) to reform cardiolipin.

References:
PMID 8196651, PMID 7961476, PMID 15210723, PMID 7476212, PMID 8789261, PMID 9169874, PMID 11544256, PMID 8196765, PMID 24374639, PMID 7608137, PMID 1332308, PMID 8972579, PMID 8203164

Pathway: Cardiolipin Biosynthesis CL(14:1(11Z)/14:1(11Z)/16:1(9Z)/24:1(11Z)) (SMP0008578, PW009436)